Caprolactam degradation - Achromobacter sp. 77
KEGG pathway acho00930
Organism: Achromobacter sp. 77 (Prokaryotes > Bacteria > Betaproteobacteria > Achromobacter)
Projected from a reference pathway through KEGG orthologs, so not all of it need apply to this organism.
Only part of this genome's gene assignments is listed here.
Class: Metabolism > Xenobiotics biodegradation and metabolism

## Reactions
* epsilon-Caprolactone => 6-Hydroxyhexanoic acid. epsilon-Caprolactone + H2O <=> 6-Hydroxyhexanoic acid (R03751, EC 3.1.1.17). Catalysed by gluconolactonase: H4P35_13290, H4P35_13660.
* 5-Carboxy-2-pentenoyl-CoA => (3S)-3-Hydroxyadipyl-CoA. 5-Carboxy-2-pentenoyl-CoA + H2O <=> (3S)-3-Hydroxyadipyl-CoA (R06942, EC 4.2.1.17). Catalysed by enoyl-CoA hydratase: H4P35_01805; 3-hydroxyacyl-CoA dehydrogenase / enoyl-CoA hydratase / 3-hydroxybutyryl-CoA epimerase: H4P35_17455.
* (3S)-3-Hydroxyadipyl-CoA => 3-Oxoadipyl-CoA. (3S)-3-Hydroxyadipyl-CoA + NAD+ <=> 3-Oxoadipyl-CoA + NADH + H+ (R06941, EC 1.1.1.35). Catalysed by 3-hydroxyacyl-CoA dehydrogenase / enoyl-CoA hydratase / 3-hydroxybutyryl-CoA epimerase: H4P35_17455.
* Cyclohexyl isocyanide => N-Cyclohexylformamide. N-Cyclohexylformamide <=> Cyclohexyl isocyanide + H2O (R05771, EC 4.2.1.103). Catalysed by cyclohexyl-isocyanide hydratase: H4P35_10000.
